One subsystem of Path2Models BMID000000141360, a genome-scale metabolic model of Flavobacterium columnare (strain ATCC 49512 / CIP 103533 / TG 44/87): 27 reactions and 40 genes.
The model assigns no subsystems; reactions are grouped by the KEGG pathway of their KEGG reaction, so a group may be only a fragment of its pathway. Arrows are two-way because the pipeline did not curate directions.

1. 5-phosphoribosylamine:diphosphate phospho-alpha-D-ribosyltransferase (glutamate-amidating), EC 2.4.2.14
   H2O + L-glutamine zwitterion + 5-phosphoribosyl diphosphate <=> diphosphate(3-) + 5-phosphonato-D-ribosylaminium(1-) + L-glutamate  (intracellular)
   Genes: FCOL_13080 or MetaCyc_GHZN_1880_MONOMER or MetaCyc_GHZN_2643_MONOMER

2. hydrogen-carbonate:L-glutamine amido-ligase (ADP-forming, carbamate-phosphorylating), EC 6.3.5.5
   H2O + 2 ATP + L-glutamine zwitterion + bicarbonate <=> 2 H(+) + carbamoyl phosphate(2-) + 2 ADP + L-glutamate + phosphate  (intracellular)
   Genes: FCOL_05185 or FCOL_10940 or MetaCyc_GHZN_1048_MONOMER or MetaCyc_GHZN_2222_MONOMER

3. carbamoyl-phosphate:L-aspartate carbamoyltransferase, EC 2.1.3.2
   H(+) + N-carbamoyl-L-aspartate(2-) + phosphate <=> carbamoyl phosphate(2-) + L-aspartate(1-)  (intracellular)
   Genes: FCOL_00335 or MetaCyc_GHZN_65_MONOMER

4. IMP:L-aspartate ligase (GDP-forming), EC 6.3.4.4
   H(+) + IMP(2-) + L-aspartate(1-) + GTP <=> 2 H(+) + GDP(2-) + N(6)-(1,2-dicarboxylatoethyl)-AMP(4-) + phosphate  (intracellular)
   Genes: FCOL_03885 or MetaCyc_GHZN_793_MONOMER

5. N6-(1,2-dicarboxyethyl)AMP AMP-lyase (fumarate-forming), EC 4.3.2.2
   AMP + fumarate(2-) <=> N(6)-(1,2-dicarboxylatoethyl)-AMP(4-)  (intracellular)
   Genes: FCOL_00830 or MetaCyc_GHZN_170_MONOMER

6. L-aspartate:L-glutamine amido-ligase (AMP-forming), EC 6.3.5.4
   H2O + ATP + L-glutamine zwitterion + L-aspartate(1-) <=> H(+) + diphosphate(3-) + AMP + L-asparagine zwitterion + L-glutamate  (intracellular)
   Genes: FCOL_06840 or FCOL_05250 or FCOL_13525 or MetaCyc_GHZN_1382_MONOMER

7. L-Asparagine amidohydrolase, EC 3.5.1.1, 3.5.1.38, 3.5.5.4
   NH4(+) + L-aspartate(1-) <=> L-asparagine zwitterion + H2O  (intracellular)
   Genes: FCOL_05250 or FCOL_13525 or FCOL_06840 or MetaCyc_GHZN_1061_MONOMER or MetaCyc_GHZN_2733_MONOMER

8. L-aspartate:ammonia ligase (AMP-forming), EC 6.3.1.1, 6.3.5.4
   H(+) + diphosphate(3-) + AMP + L-asparagine zwitterion <=> NH4(+) + ATP + L-aspartate(1-)  (intracellular)
   Genes: FCOL_05250 or FCOL_06840 or FCOL_13525 or MetaCyc_GHZN_1382_MONOMER

9. L-Aspartic acid:oxygen oxidoreductase (deaminating), EC 1.4.3.15, 1.4.3.16, 1.4.3.2
   H2O + dioxygen + L-aspartate(1-) <=> NH4(+) + hydrogen peroxide + oxaloacetate  (intracellular)
   Genes: FCOL_07640

10. L-Aspartate ammonia-lyase, EC 3.5.1.38, 4.3.1.1
   NH4(+) + fumarate(2-) <=> L-aspartate(1-)  (intracellular)
   Genes: FCOL_04950 or MetaCyc_GHZN_1001_MONOMER

11. L-Aspartate:2-oxoglutarate aminotransferase, EC 2.6.1.1
   oxaloacetate + L-glutamate <=> 2-oxoglutarate + L-aspartate(1-)  (intracellular)
   Genes: FCOL_01510 or FCOL_03085 or MetaCyc_GHZN_309_MONOMER

12. L-Glutamate:NADP+ oxidoreductase (deaminating), EC 1.4.1.13, 1.4.1.2, 1.4.1.3, 1.4.1.4
   H2O + NADP(+) + L-glutamate <=> H(+) + NH4(+) + 2-oxoglutarate + NADPH  (intracellular)
   Genes: FCOL_13135 or FCOL_01510 or FCOL_03085 or MetaCyc_GHZN_2654_MONOMER

13. L-glutamate:NAD+ oxidoreductase (deaminating), EC 1.4.1.2, 1.4.1.3, 1.4.1.4
   H2O + NAD(+) + L-glutamate <=> H(+) + NADH(2-) + NH4(+) + 2-oxoglutarate  (intracellular)
   Genes: FCOL_13135 or FCOL_01510 or FCOL_03085

14. L-glutamate:NAD+ oxidoreductase (transaminating), EC 1.4.1.14
   H(+) + NADH(2-) + 2-oxoglutarate + L-glutamine zwitterion <=> NAD(+) + 2 L-glutamate  (intracellular)
   Genes: FCOL_01510 or FCOL_03085 or FCOL_13135 or FCOL_06840

15. L-Glutamate:ammonia ligase (ADP-forming), EC 6.3.1.2
   H(+) + L-glutamine zwitterion + ADP + phosphate <=> NH4(+) + ATP + L-glutamate  (intracellular)
   Genes: FCOL_01405 or MetaCyc_GHZN_288_MONOMER

16. (S)-1-pyrroline-5-carboxylate:NAD+ oxidoreductase, EC 1.5.1.-, 1.5.1.12
   2 H2O + (S)-1-pyrroline-5-carboxylate + NAD(+) <=> H(+) + NADH(2-) + L-glutamate  (intracellular)
   Genes: FCOL_03025

17. (S)-1-pyrroline-5-carboxylate:NADP+ oxidoreductase, EC 1.5.1.12
   2 H2O + (S)-1-pyrroline-5-carboxylate + NADP(+) <=> H(+) + NADPH + L-glutamate  (intracellular)
   Genes: FCOL_03025 or MetaCyc_GHZN_617_MONOMER

18. L-glutamine:D-fructose-6-phosphate isomerase (deaminating), EC 2.6.1.16
   L-glutamine zwitterion + beta-D-fructofuranose 6-phosphate(2-) <=> 2-ammonio-2-deoxy-D-glucopyranose 6-phosphate(1-) + L-glutamate  (intracellular)
   Genes: FCOL_13425 or FCOL_05885 or MetaCyc_GHZN_2712_MONOMER

19. L-Glutamine amidohydrolase, EC 1.4.1.13, 1.4.7.1, 3.5.1.2, 3.5.1.38, 4.3.3.6, 6.3.5.4, 6.3.5.5
   H2O + L-glutamine zwitterion <=> NH4(+) + L-glutamate  (intracellular)
   Genes: FCOL_01405 or MetaCyc_GHZN_1048_MONOMER or MetaCyc_GHZN_1382_MONOMER or MetaCyc_GHZN_2222_MONOMER

20. L-Glutamate:NADP+ oxidoreductase (transaminating), EC 1.4.1.13
   H(+) + 2-oxoglutarate + L-glutamine zwitterion + NADPH <=> NADP(+) + 2 L-glutamate  (intracellular)
   Genes: FCOL_01510 or FCOL_03085 or FCOL_13135 or FCOL_06840

21. L-Alanine:2-oxoglutarate aminotransferase, EC 2.6.1.2
   pyruvate + L-glutamate <=> 2-oxoglutarate + L-alanine zwitterion  (intracellular)
   Genes: FCOL_05980

22. L-Alanine:NAD+ oxidoreductase (deaminating), EC 1.4.1.1
   H2O + L-alanine zwitterion + NAD(+) <=> H(+) + NADH(2-) + NH4(+) + pyruvate  (intracellular)
   Genes: FCOL_05980 or MetaCyc_GHZN_1208_MONOMER

23. Carbon-dioxide:ammonia ligase (ADP-forming,carbamate-phosphorylating), EC 6.3.4.16
   3 H(+) + carbamoyl phosphate(2-) + 2 ADP + phosphate <=> CO(2) + NH4(+) + H2O + 2 ATP  (intracellular)
   Genes: MetaCyc_GHZN_1048_MONOMER or MetaCyc_GHZN_2222_MONOMER

24. L-Alanine:glyoxylate aminotransferase, EC 2.6.1.44
   pyruvate + glycine <=> L-alanine zwitterion + glyoxylate  (intracellular)
   Genes: FCOL_05980

25. L-alanine:oxaloacetate aminotransferase, EC 2.6.1.12
   pyruvate + L-aspartate(1-) <=> L-alanine zwitterion + oxaloacetate  (intracellular)
   Genes: FCOL_05980

26. L-Citrulline:L-aspartate ligase (AMP-forming), EC 6.3.4.5
   H(+) + diphosphate(3-) + AMP + (N(omega)-L-arginino)succinate(1-) <=> L-citrulline zwitterion + ATP + L-aspartate(1-)  (intracellular)
   Genes: FCOL_08670 or MetaCyc_GHZN_1765_MONOMER

27. 2-(Nomega-L-arginino)succinate arginine-lyase (fumarate-forming), EC 4.3.2.1
   L-argininium(1+) + fumarate(2-) <=> (N(omega)-L-arginino)succinate(1-)  (intracellular)
   Genes: FCOL_08640 or MetaCyc_GHZN_1759_MONOMER

Subsystem: Alanine, aspartate and glutamate metabolism